Reactions with no subsystem in Pantoea dispersa
Subsystem of Pantoea.dispersa_B_model (LanCong07/maize), a genome-scale metabolic model of Pantoea dispersa. It holds 79 reactions.

reaction | equation | compartment | EC | gene rule | PMID
ACONTa_1: Aconitase I | Citrate <-> Cis-Aconitate + H2O | cytosol | - | - | -
ACONTb_1: Aconitase II | Cis-Aconitate + H2O <-> Isocitrate | cytosol | - | - | -
EX_2obut_e: 2-Oxobutanoate exchange | 2-Oxobutanoate <-> | extracellular space | - | - | -
EX_LalaDgluMdapDala_e: L-alanine-D-glutamate-meso-2,6-diaminoheptanedioate-D-alanine exchange | L-alanine-D-glutamate-meso-2,6-diaminoheptanedioate-D-alanine <-> | extracellular space | - | - | -
EX_LalaDgluMdap_e: L-alanine-D-glutamate-meso-2,6-diaminoheptanedioate exchange | L-alanine-D-glutamate-meso-2,6-diaminoheptanedioate <-> | extracellular space | - | - | -
EX_ac_e: Acetate exchange | Acetate <-> | extracellular space | - | - | -
EX_acmana_e: N-Acetyl-D-mannosamine exchange | N-Acetyl-D-mannosamine <-> | extracellular space | - | - | -
EX_akg_e: 2-Oxoglutarate exchange | 2-Oxoglutarate <-> | extracellular space | - | - | -
EX_alaala_e: D-Alanyl-D-alanine exchange | D-Alanyl-D-alanine <-> | extracellular space | - | - | -
EX_amp_e: AMP exchange | AMP <-> | extracellular space | - | - | -
EX_anhgm_e: N-Acetyl-D-glucosamine(anhydrous)N-Acetylmuramic acid exchange | N-Acetyl-D-glucosamine(anhydrous)N-Acetylmuramic acid <-> | extracellular space | - | - | -
EX_argp_e: L Arginine phosphate exchange | L Arginine phosphate <-> | extracellular space | - | - | -
EX_asn__L_e: L-Asparagine exchange | L-Asparagine <-> | extracellular space | - | - | -
EX_bz_e: Benzoate exchange | Benzoate <-> | extracellular space | - | - | -
EX_ca2_e: Calcium exchange | Calcium <-> | extracellular space | 3.6.3.8 | - | -
EX_cellb_e: Cellobiose exchange | Cellobiose <-> | extracellular space | - | - | -
EX_cgly_e: Cys-Gly exchange | Cys Gly <-> | extracellular space | - | - | -
EX_chol_e: Choline exchange | Choline <-> | extracellular space | - | - | -
EX_cl_e: Chloride exchange | Chloride <-> | extracellular space | - | - | -
EX_cmp_e: CMP exchange | CMP <-> | extracellular space | - | - | -
EX_co2_e: CO2 exchange | CO2 <-> | extracellular space | - | - | -
EX_coa_e: EX coa LPAREN e RPAREN | CoA <-> | extracellular space | - | - | -
EX_cobalt2_e: Co2+ exchange | Co2+ <-> | extracellular space | - | - | -
EX_cu2_e: Cu2+ exchange | Copper <-> | extracellular space | - | - | -
EX_dtmp_e: DTMP exchange | DTMP <-> | extracellular space | - | - | -
EX_etoh_e: Ethanol exchange | Ethanol <-> | extracellular space | - | - | -
EX_f6p_e: D-fructose 6-phosphate exchange | D-Fructose 6-phosphate <-> | extracellular space | - | - | -
EX_fe2_e: Fe2+ exchange | Fe2+ <-> | extracellular space | - | - | -
EX_fe3_e: Fe3+ exchange | Iron (Fe3+) <-> | extracellular space | - | - | -
EX_fe3pyovd_kt_e: Ferrypyoverdine  P putida KT2440 specific  exchange | Ferrypyoverdine P putida KT2440 specific <-> | extracellular space | - | - | -
EX_fol_e: EX fol LPAREN e RPAREN | Folate <-> | extracellular space | - | - | -
EX_for_e: Formate exchange | Formate <-> | extracellular space | - | - | -
EX_gal_e: D-Galactose exchange | D-Galactose <-> | extracellular space | - | - | -
EX_gam6p_e: D-Glucosamine 6-phosphate exchange | D-Glucosamine 6-phosphate <-> | extracellular space | - | - | -
EX_gln__L_e: L-Glutamine exchange | L-Glutamine <-> | extracellular space | - | - | -
EX_glu__L_e: L-Glutamate exchange | L-Glutamate <-> | extracellular space | - | - | -
EX_glyb_e: Glycine betaine exchange | Glycine betaine <-> | extracellular space | - | - | -
EX_glyglygln_e | Glycine-glycine-glutamine tripeptide <-> | extracellular space | - | - | -
EX_gmp_e: GMP exchange | GMP <-> | extracellular space | - | - | -
EX_h2o_e: H2O exchange | H2O <-> | extracellular space | - | - | -
EX_h2s_e: Hydrogen sulfide exchange | Hydrogen sulfide <-> | extracellular space | - | - | -
EX_h_e: H+ exchange | H+ <-> | extracellular space | - | - | -
EX_hcys__L_e: L-homocysteine exchange | L-Homocysteine <-> | extracellular space | - | - | -
EX_his__L_e: L-Histidine exchange | L-Histidine <-> | extracellular space | - | - | -
EX_hom__L_e: L-Homoserine exchange | L-Homoserine <-> | extracellular space | - | - | -
EX_ile__L_e: L-Isoleucine exchange | L-Isoleucine <-> | extracellular space | - | - | -
EX_k_e: K+ exchange | Potassium <-> | extracellular space | - | - | -
EX_lcts_e: Lactose exchange | Lactose <-> | extracellular space | - | - | -
EX_leu__L_e: L-Leucine exchange | L-Leucine <-> | extracellular space | - | - | -
EX_lys__L_e: L-Lysine exchange | L-Lysine <-> | extracellular space | - | - | -
EX_mal__L_e: L-Malate exchange | L-Malate <-> | extracellular space | - | - | -
EX_maltttr_e: Maltotetraose exchange | Maltotetraose <-> | extracellular space | - | - | -
EX_melib_e: Melibiose exchange | Melibiose <-> | extracellular space | - | - | -
EX_met__L_e: L-Methionine exchange | L-Methionine <-> | extracellular space | - | - | -
EX_mg2_e: Mg exchange | Magnesium <-> | extracellular space | - | - | -
EX_mn2_e: Mn2+ exchange | Manganese <-> | extracellular space | - | - | -
EX_nmn_e: NMN exchange | NMN <-> | extracellular space | - | - | -
EX_no2_e: Nitrite exchange | Nitrite <-> | extracellular space | - | - | -
EX_o2_e: O2 exchange | O2 <-> | extracellular space | - | - | -
EX_pep_e: Phosphoenolpyruvate exchange | Phosphoenolpyruvate <-> | extracellular space | - | - | -
EX_phe__L_e: L-Phenylalanine exchange | L-Phenylalanine <-> | extracellular space | - | - | -
EX_pi_e: Phosphate exchange | Phosphate <-> | extracellular space | - | - | -
EX_ppap_e: Propanoyl phosphate exchange | Propanoyl phosphate <-> | extracellular space | - | - | -
EX_progly_e: L-Prolinylglycine exchange | L-Prolinylglycine <-> | extracellular space | - | - | -
EX_pyovd_kt_e: Pyoverdine  P putida specific  exchange | Pyoverdine P putida specific <-> | extracellular space | - | - | -
EX_quin_e: Quinate exchange | Quinate <-> | extracellular space | - | - | -
EX_rib__D_e: D-Ribose exchange | D-Ribose <-> | extracellular space | - | - | -
EX_ribflv_e: Riboflavin exchange | Riboflavin C17H20N4O6 <-> | extracellular space | - | - | -
EX_ser__L_e: L-Serine exchange | L-Serine <-> | extracellular space | - | - | -
EX_succ_e: Succinate exchange | Succinate <-> | extracellular space | - | - | -
EX_thm_e: Thiamin exchange | Thiamin <-> | extracellular space | - | - | -
EX_thr__L_e: L-Threonine exchange | L-Threonine <-> | extracellular space | - | - | -
EX_trp__L_e: L-Tryptophan exchange | L-Tryptophan <-> | extracellular space | - | - | -
EX_tyr__L_e: L-Tyrosine exchange | L-Tyrosine <-> | extracellular space | - | - | -
EX_uaccg_e | UDP-N-acetyl-3-O-(1-carboxyvinyl)-D-glucosamine <-> | extracellular space | - | - | -
EX_udcpp_e: Undecaprenyl phosphate exchange | Undecaprenyl phosphate <-> | extracellular space | - | - | -
EX_val__L_e: L-Valine exchange | L-Valine <-> | extracellular space | - | - | -
EX_zn2_e: Zinc exchange | Zinc <-> | extracellular space | - | - | -
Growth: Biomass reaction | 0.000223 10-Formyltetrahydrofolate + 0.513689 L-Alanine + 0.000223 S-Adenosyl-L-methionine + 0.295792 L-Arginine + 0.241055 L-Asparagine + 0.241055 L-Aspartate + 54.1248 ATP + 0.005205 Calcium + 0.005205 Chloride + 0.000576 CoA + 0.0001 Co2+ + 0.133508 CTP + 0.000709 Copper + 0.09158 L-Cysteine + 0.026166 DATP + 0.027017 DCTP + 0.027017 DGTP + 0.026166 DTTP + 0.000223 FAD + 0.006715 Fe2+ + 0.007808 Iron (Fe3+) + 0.26316 L-Glutamine + 0.26316 L-Glutamate + 0.612638 Glycine + 0.215096 GTP + 48.6015 H2O + 0.094738 L-Histidine + 0.290529 L-Isoleucine + 0.195193 Potassium + 0.450531 L-Leucine + 0.343161 L-Lysine + 0.153686 L-Methionine + 0.008675 Magnesium + 0.000223 5,10-Methylenetetrahydrofolate + 0.000691 Manganese + 0.0001 Menaquinol 8 + 0.001831 NAD+ + 0.000447 NADP+ + 0.185265 L-Phenylalanine + 0.221055 L-Proline + 0.000223 Pyridoxal 5'-phosphate + 0.000223 Riboflavin C17H20N4O6 + 0.215792 L-Serine + 0.004338 Sulfate + 0.000223 5,6,7,8-Tetrahydrofolate + 0.000223 Thiamine diphosphate + 0.253687 L-Threonine + 0.056843 L-Tryptophan + 0.137896 L-Tyrosine + 0.1 Undecaprenyl-diphospho-N-acetylmuramoyl-(N-acetylglucosamine)-L-ala-D-glu-meso-2,6-diaminopimeloyl-D-ala-D-ala + 0.144104 UTP + 0.423162 L-Valine + 0.000341 Zinc -> 53.95 ADP + 53.95 H+ + 53.9457 Phosphate + 0.773903 Diphosphate | cytosol | - | - | -